A KEGG organism pathway
Organism: Yersinia ruckeri YRB (Prokaryotes > Bacteria > Enterobacteria > Yersinia)
Genes are placed on KEGG's reference pathway by orthology. The organism may not use every step.

Reaction sequence 1:
Step 1: ADP => dADP. dADP + Thioredoxin disulfide + H2O <=> Thioredoxin + ADP (R02017, EC 1.17.4.1). Catalysed by ribonucleoside-diphosphate reductase alpha chain: BD65_1140, BD65_815; ribonucleoside-diphosphate reductase beta chain: BD65_1141, BD65_816.
Step 2: dADP <=> dATP. ATP + dADP <=> ADP + dATP (R01137, EC 2.7.4.6). Catalysed by nucleoside-diphosphate kinase: ndk (BD65_1036).
Step 3: New starting compound: GDP => dGDP. dGDP + Thioredoxin disulfide + H2O <=> GDP + Thioredoxin (R02019, EC 1.17.4.1). Catalysed by ribonucleoside-diphosphate reductase alpha chain: BD65_1140, BD65_815; ribonucleoside-diphosphate reductase beta chain: BD65_1141, BD65_816.
Step 4: dGDP <=> dGTP. ATP + dGDP <=> ADP + dGTP (R01857, EC 2.7.4.6). Catalysed by nucleoside-diphosphate kinase: ndk.
Step 5: New starting compound: CDP => dCDP. dCDP + Thioredoxin disulfide + H2O <=> Thioredoxin + CDP (R02024, EC 1.17.4.1). Catalysed by ribonucleoside-diphosphate reductase alpha chain: BD65_1140, BD65_815; ribonucleoside-diphosphate reductase beta chain: BD65_1141, BD65_816.
Step 6: dCDP <=> dCTP. ATP + dCDP <=> ADP + dCTP (R02326, EC 2.7.4.6). Catalysed by nucleoside-diphosphate kinase: ndk.
Step 7: New starting compound: UDP <=> dUDP. dUDP + Thioredoxin disulfide + H2O <=> Thioredoxin + UDP (R02018, EC 1.17.4.1). Catalysed by ribonucleoside-diphosphate reductase alpha chain: BD65_1140, BD65_815; ribonucleoside-diphosphate reductase beta chain: BD65_1141, BD65_816.
Step 8: dUDP <=> dUTP. ATP + dUDP <=> ADP + dUTP (R02331, EC 2.7.4.6). Catalysed by nucleoside-diphosphate kinase: ndk.

Reaction sequence 2:
Step 1: UDP <=> dUDP. Reaction R02018 (BD65_1140, BD65_815, BD65_1141, BD65_816), as in step 7 of reaction sequence 1.
Step 2: dUDP <=> dUTP. Reaction R02331 (ndk), as in step 8 of reaction sequence 1.
Step 3: dUTP => dUMP. dUTP + H2O <=> dUMP + Diphosphate (R02100, EC 3.6.1.23). Catalysed by dUTP diphosphatase: dut (BD65_1924).
Step 4: dUMP => dTMP. dUMP + 5,10-Methylenetetrahydrofolate <=> Dihydrofolate + dTMP (R02101, EC 2.1.1.45). Catalysed by thymidylate synthase: thyA (BD65_1226).
Step 5: dTMP => dTDP. ATP + dTMP <=> ADP + dTDP (R02094, EC 2.7.4.9). Catalysed by dTMP kinase: tmk (BD65_62).
Step 6: dTDP <=> dTTP. ATP + dTDP <=> ADP + dTTP (R02093, EC 2.7.4.6). Catalysed by nucleoside-diphosphate kinase: ndk.

Reaction sequence 3:
Step 1: IMP => Xanthosine 5'-phosphate. IMP + NAD+ + H2O <=> Xanthosine 5'-phosphate + NADH + H+ (R01130, EC 1.1.1.205). Catalysed by IMP dehydrogenase: guaB (BD65_1025).
Step 2: Xanthosine 5'-phosphate => GMP. ATP + Xanthosine 5'-phosphate + Ammonia <=> AMP + Diphosphate + GMP (R01230, EC 6.3.5.2). Catalysed by GMP synthase (glutamine-hydrolysing): guaA (BD65_1024). Alternatively: ATP + Xanthosine 5'-phosphate + L-Glutamine + H2O <=> AMP + Diphosphate + GMP + L-Glutamate (R01231, EC 6.3.5.2). Catalysed by GMP synthase (glutamine-hydrolysing): guaA.
Step 3: GMP <=> GDP. ATP + GMP <=> ADP + GDP (R00332, EC 2.7.4.8). Catalysed by guanylate kinase: gmk (BD65_1937).
Step 4: GDP <=> GTP. ATP + GDP <=> ADP + GTP (R00330, EC 2.7.4.6). Catalysed by nucleoside-diphosphate kinase: ndk.

Reaction sequence 4:
Step 1: UMP <=> UDP. ATP + UMP <=> ADP + UDP (R00158, EC 2.7.4.22). Catalysed by uridylate kinase: pyrH (BD65_1193).
Step 2: UDP <=> UTP. ATP + UDP <=> ADP + UTP (R00156, EC 2.7.4.6). Catalysed by nucleoside-diphosphate kinase: ndk.
Step 3: UTP => CTP. ATP + UTP + Ammonia <=> ADP + Orthophosphate + CTP (R00571, EC 6.3.4.2). Catalysed by CTP synthase: pyrG (BD65_2619). Alternatively: ATP + UTP + L-Glutamine + H2O <=> ADP + Orthophosphate + CTP + L-Glutamate (R00573, EC 6.3.4.2). Catalysed by CTP synthase: pyrG.
Step 4: CTP <=> CDP. ATP + CDP <=> ADP + CTP (R00570, EC 2.7.4.6). Catalysed by nucleoside-diphosphate kinase: ndk.

Reaction sequence 5:
Step 1: IMP => N6-(1,2-Dicarboxyethyl)-AMP. GTP + IMP + L-Aspartate <=> GDP + Orthophosphate + N6-(1,2-Dicarboxyethyl)-AMP (R01135, EC 6.3.4.4). Catalysed by adenylosuccinate synthase: purA (BD65_2299).
Step 2: N6-(1,2-Dicarboxyethyl)-AMP => AMP. N6-(1,2-Dicarboxyethyl)-AMP <=> Fumarate + AMP (R01083, EC 4.3.2.2). Catalysed by adenylosuccinate lyase: purB (BD65_85).
Step 3: AMP <=> ADP. ATP + AMP <=> 2 ADP (R00127, EC 2.7.4.3). Catalysed by adenylate kinase: adk (BD65_2872).
Step 4: ADP <=> ATP. ATP + NDP <=> ADP + Nucleoside triphosphate (R00331, EC 2.7.4.6). Catalysed by nucleoside-diphosphate kinase: ndk.

Reaction sequence 6 (genes listed for only part of it):
Step 1: AMP => IMP. Reaction R00181. No gene is listed for this step.
Step 2: IMP => Inosine. IMP + H2O <=> Inosine + Orthophosphate (R01126, EC 3.1.3.5, 3.1.3.-). Catalysed by 5'-nucleotidase: BD65_2993; 5'/3'-nucleotidase: surE (BD65_2638); 5'-nucleotidase / UDP-sugar diphosphatase: BD65_2878; GMP/IMP 5'-nucleotidase: BD65_2148.
Step 3: From the substrate of step 1: AMP => Adenosine. AMP + H2O <=> Adenosine + Orthophosphate (R00183, EC 3.1.3.5). Catalysed by 5'-nucleotidase: BD65_2993; 5'/3'-nucleotidase: surE; 5'-nucleotidase / UDP-sugar diphosphatase: BD65_2878.
Step 4: Adenosine => Inosine. Adenosine + H2O <=> Inosine + Ammonia (R01560, EC 3.5.4.4). Catalysed by adenosine deaminase: add (BD65_327); purine-nucleoside/S-methyl-5'-thioadenosine phosphorylase / adenosine deaminase: BD65_2737.
Step 5: Inosine <=> Hypoxanthine. Inosine + Orthophosphate <=> Hypoxanthine + alpha-D-Ribose 1-phosphate (R01863, EC 2.4.2.1). Catalysed by purine-nucleoside phosphorylase: deoD (BD65_2478); purine-nucleoside/S-methyl-5'-thioadenosine phosphorylase / adenosine deaminase: BD65_2737; purine/pyrimidine-nucleoside phosphorylase: BD65_2785.
Step 6: Hypoxanthine => Xanthine. Reaction R01768 or R01769. No gene is listed for this step.
Step 7: Xanthine => Urate. Reaction R02103 or R02107. No gene is listed for this step.

Reaction sequence 7 (genes listed for only part of it):
Step 1: GMP => Guanosine. GMP + H2O <=> Guanosine + Orthophosphate (R01227, EC 3.1.3.5, 3.1.3.-). Catalysed by 5'-nucleotidase: BD65_2993; 5'/3'-nucleotidase: surE; 5'-nucleotidase / UDP-sugar diphosphatase: BD65_2878; GMP/IMP 5'-nucleotidase: BD65_2148.
Step 2: Guanosine <=> Guanine. Guanosine + Orthophosphate <=> Guanine + alpha-D-Ribose 1-phosphate (R02147, EC 2.4.2.1). Catalysed by purine-nucleoside phosphorylase: deoD; purine-nucleoside/S-methyl-5'-thioadenosine phosphorylase / adenosine deaminase: BD65_2737; purine/pyrimidine-nucleoside phosphorylase: BD65_2785.
Step 3: Guanine => Xanthine. Reaction R01676. No gene is listed for this step.
Step 4: Xanthine => Urate. Reaction R02103 or R02107. No gene is listed for this step.

Further reactions:
AMP => Adenine. AMP + H2O <=> Adenine + D-Ribose 5-phosphate (R00182, EC 3.2.2.4). Catalysed by AMP nucleosidase: amn (BD65_345); pyrimidine/purine-5'-nucleotide nucleosidase: BD65_1205.
Adenine <=> AMP. AMP + Diphosphate <=> Adenine + 5-Phospho-alpha-D-ribose 1-diphosphate (R00190, EC 2.4.2.7). Catalysed by adenine phosphoribosyltransferase: BD65_2182, apt (BD65_2861).
Hypoxanthine => IMP. IMP + Diphosphate <=> Hypoxanthine + 5-Phospho-alpha-D-ribose 1-diphosphate (R01132, EC 2.4.2.8). Catalysed by hypoxanthine phosphoribosyltransferase: hpt (BD65_2591).
GMP => IMP. IMP + Ammonia + NADP+ <=> GMP + NADPH + H+ (R01134, EC 1.7.1.7). Catalysed by GMP reductase: guaC (BD65_2570).
dGTP => Deoxyguanosine. dGTP + H2O <=> Deoxyguanosine + Triphosphate (R01856, EC 3.1.5.1). Catalysed by dGTPase: dgt (BD65_2613).
dGMP => Deoxyguanosine. dGMP + H2O <=> Deoxyguanosine + Orthophosphate (R01968, EC 3.1.3.5, 3.1.3.89). Catalysed by 5'-nucleotidase: BD65_2993; 5'/3'-nucleotidase: surE; 5'-deoxynucleotidase: BD65_850; 5'-nucleotidase / UDP-sugar diphosphatase: BD65_2878.
Deoxyguanosine <=> Guanine. Deoxyguanosine + Orthophosphate <=> Guanine + 2-Deoxy-D-ribose 1-phosphate (R01969, EC 2.4.2.1). Catalysed by purine-nucleoside phosphorylase: deoD.
Guanine => GMP. GMP + Diphosphate <=> Guanine + 5-Phospho-alpha-D-ribose 1-diphosphate (R01229, EC 2.4.2.22, 2.4.2.8). Catalysed by hypoxanthine phosphoribosyltransferase: hpt; xanthine phosphoribosyltransferase: gpt (BD65_2769).
dGMP <=> dGDP. ATP + dGMP <=> ADP + dGDP (R02090, EC 2.7.4.8). Catalysed by guanylate kinase: gmk.
CMP => Cytosine. CMP + H2O <=> Cytosine + D-Ribose 5-phosphate (R00510, EC 3.2.2.10). Catalysed by pyrimidine/purine-5'-nucleotide nucleosidase: BD65_1205.
Cytosine => Uracil. Cytosine + H2O <=> Uracil + Ammonia (R00974, EC 3.5.4.1). Catalysed by cytosine/creatinine deaminase: codA (BD65_2168).
Uracil => UMP. UMP + Diphosphate <=> Uracil + 5-Phospho-alpha-D-ribose 1-diphosphate (R00966, EC 2.4.2.9). Catalysed by uracil phosphoribosyltransferase: upp (BD65_995).
UMP => Uridine. UMP + H2O <=> Uridine + Orthophosphate (R00963, EC 3.1.3.5, 3.1.3.-). Catalysed by 5'-nucleotidase: BD65_2993; 5'/3'-nucleotidase: surE; pyrimidine 5'-nucleotidase: BD65_356; 5'-nucleotidase / UDP-sugar diphosphatase: BD65_2878.
Uridine => UMP. ATP + Uridine <=> ADP + UMP (R00964, EC 2.7.1.48). Catalysed by uridine kinase: udk (BD65_3159).
UMP => Uracil. UMP + H2O <=> Uracil + D-Ribose 5-phosphate (R12955, EC 3.2.2.10). Catalysed by pyrimidine/purine-5'-nucleotide nucleosidase: BD65_1205.
Uridine => UMP. GTP + Uridine <=> GDP + UMP (R00968, EC 2.7.1.48). Catalysed by uridine kinase: udk.
Uridine <=> Uracil. Uridine + Orthophosphate <=> Uracil + alpha-D-Ribose 1-phosphate (R01876, EC 2.4.2.2, 2.4.2.3). Catalysed by uridine phosphorylase: udp (BD65_1694); purine/pyrimidine-nucleoside phosphorylase: BD65_2785.
CMP => Cytidine. CMP + H2O <=> Cytidine + Orthophosphate (R00511, EC 3.1.3.5, 3.1.3.-). Catalysed by 5'-nucleotidase: BD65_2993; 5'/3'-nucleotidase: surE; pyrimidine 5'-nucleotidase: BD65_356; 5'-nucleotidase / UDP-sugar diphosphatase: BD65_2878.
Cytidine => CMP. ATP + Cytidine <=> ADP + CMP (R00513, EC 2.7.1.48). Catalysed by uridine kinase: udk.
CMP <=> CDP. ATP + CMP <=> ADP + CDP (R00512, EC 2.7.4.25). Catalysed by CMP/dCMP kinase: cmk (BD65_3243).
Cytidine => CMP. GTP + Cytidine <=> GDP + CMP (R00517, EC 2.7.1.48). Catalysed by uridine kinase: udk.
Cytidine => Uridine. Cytidine + H2O <=> Uridine + Ammonia (R01878, EC 3.5.4.5). Catalysed by cytidine deaminase: cdd (BD65_3150).
Cytidine <=> Cytosine. Cytidine + Orthophosphate <=> Cytosine + alpha-D-Ribose 1-phosphate (R02296, EC 2.4.2.2). Catalysed by purine/pyrimidine-nucleoside phosphorylase: BD65_2785.
dCTP => dCMP. dCTP + H2O <=> dCMP + Diphosphate (R01668, EC 3.6.1.65). Catalysed by (d)CTP diphosphatase: nudG (BD65_236).
dUMP => dUDP. ATP + dUMP <=> ADP + dUDP (R02098, EC 2.7.4.9). Catalysed by dTMP kinase: tmk.
dUMP => Deoxyuridine. dUMP + H2O <=> Deoxyuridine + Orthophosphate (R02102, EC 3.1.3.5, 3.1.3.89, 3.1.3.-). Catalysed by 5'-nucleotidase: BD65_2993; 5'/3'-nucleotidase: surE; 5'-deoxynucleotidase: BD65_850; pyrimidine 5'-nucleotidase: BD65_356; 5'-nucleotidase / UDP-sugar diphosphatase: BD65_2878.
Deoxyuridine => dUMP. ATP + Deoxyuridine <=> ADP + dUMP (R02099, EC 2.7.1.21). Catalysed by thymidine kinase: BD65_249.
dCMP => Deoxycytidine. dCMP + H2O <=> Deoxycytidine + Orthophosphate (R01664, EC 3.1.3.5, 3.1.3.89, 3.1.3.-). Catalysed by 5'-nucleotidase: BD65_2993; 5'/3'-nucleotidase: surE; 5'-deoxynucleotidase: BD65_850; pyrimidine 5'-nucleotidase: BD65_356; 5'-nucleotidase / UDP-sugar diphosphatase: BD65_2878.
dCMP <=> dCDP. ATP + dCMP <=> ADP + dCDP (R01665, EC 2.7.4.25). Catalysed by CMP/dCMP kinase: cmk.
Deoxycytidine => Deoxyuridine. Deoxycytidine + H2O <=> Deoxyuridine + Ammonia (R02485, EC 3.5.4.5). Catalysed by cytidine deaminase: cdd.
dCTP => dUTP. dCTP + H2O <=> dUTP + Ammonia (R02325, EC 3.5.4.13). Catalysed by dCTP deaminase: dcd (BD65_3160).
dTMP => Thymidine. dTMP + H2O <=> Thymidine + Orthophosphate (R01569, EC 3.1.3.5, 3.1.3.89, 3.1.3.-). Catalysed by 5'-nucleotidase: BD65_2993; 5'/3'-nucleotidase: surE; 5'-deoxynucleotidase: BD65_850; pyrimidine 5'-nucleotidase: BD65_356; 5'-nucleotidase / UDP-sugar diphosphatase: BD65_2878.
Thymidine => dTMP. ATP + Thymidine <=> ADP + dTMP (R01567, EC 2.7.1.21). Catalysed by thymidine kinase: BD65_249.
dTMP => Thymine. dTMP + H2O <=> Thymine + 2-Deoxy-D-ribose 1-phosphate (R12956, EC 3.2.2.10). Catalysed by pyrimidine/purine-5'-nucleotide nucleosidase: BD65_1205.
Thymidine <=> Thymine. Thymidine + Orthophosphate <=> Thymine + 2-Deoxy-D-ribose 1-phosphate (R01570, EC 2.4.2.2, 2.4.2.4). Catalysed by thymidine phosphorylase: deoA (BD65_2476); purine/pyrimidine-nucleoside phosphorylase: BD65_2785.
dTTP => dTMP. dTTP + H2O <=> dTMP + Diphosphate (R11323, EC 3.6.1.9, 3.6.1.-). Catalysed by nucleoside triphosphate diphosphatase: BD65_2618; nucleoside triphosphate pyrophosphatase: maf (BD65_1545).
Inosine <=> IMP. ATP + Inosine <=> ADP + IMP (R01131, EC 2.7.1.73). Catalysed by inosine kinase: gsk (BD65_2875).
Adenosine <=> Adenine. Adenosine + Orthophosphate <=> Adenine + alpha-D-Ribose 1-phosphate (R01561, EC 2.4.2.1). Catalysed by purine-nucleoside phosphorylase: deoD; purine-nucleoside/S-methyl-5'-thioadenosine phosphorylase / adenosine deaminase: BD65_2737; purine/pyrimidine-nucleoside phosphorylase: BD65_2785.
Xanthine => Xanthosine 5'-phosphate. Xanthosine 5'-phosphate + Diphosphate <=> Xanthine + 5-Phospho-alpha-D-ribose 1-diphosphate (R02142, EC 2.4.2.22, 2.4.2.8). Catalysed by hypoxanthine phosphoribosyltransferase: hpt; xanthine phosphoribosyltransferase: gpt.
Xanthosine 5'-phosphate => Xanthosine. Xanthosine 5'-phosphate + H2O <=> Xanthosine + Orthophosphate (R02719, EC 3.1.3.5). Catalysed by 5'-nucleotidase: BD65_2993; 5'/3'-nucleotidase: surE; 5'-nucleotidase / UDP-sugar diphosphatase: BD65_2878.
Xanthosine <=> Xanthine. Xanthosine + Orthophosphate <=> Xanthine + alpha-D-Ribose 1-phosphate (R02297, EC 2.4.2.1). Catalysed by purine-nucleoside phosphorylase: deoD; purine/pyrimidine-nucleoside phosphorylase: BD65_2785.
ATP => AMP. ATP + H2O <=> AMP + Diphosphate (R00087, EC 3.6.1.9). Catalysed by nucleoside triphosphate diphosphatase: BD65_2618.
ATP => dATP. ATP + Formate <=> dATP + CO2 + H2O (R11634, EC 1.1.98.6). Catalysed by ribonucleoside-triphosphate reductase (formate): nrdD (BD65_2386).
GTP => GMP. GTP + H2O <=> GMP + Diphosphate (R00426, EC 3.6.1.9). Catalysed by nucleoside triphosphate diphosphatase: BD65_2618.
GTP => dGTP. GTP + Formate <=> dGTP + CO2 + H2O (R11633, EC 1.1.98.6). Catalysed by ribonucleoside-triphosphate reductase (formate): nrdD.
UTP => UMP. UTP + H2O <=> UMP + Diphosphate (R00662, EC 3.6.1.9, 3.6.1.-). Catalysed by nucleoside triphosphate diphosphatase: BD65_2618; nucleoside triphosphate pyrophosphatase: maf; UTP pyrophosphatase: BD65_1460.
UTP => dUTP. UTP + Formate <=> dUTP + CO2 + H2O (R11635, EC 1.1.98.6). Catalysed by ribonucleoside-triphosphate reductase (formate): nrdD.
CTP => CMP. CTP + H2O <=> CMP + Diphosphate (R00515, EC 3.6.1.65, 3.6.1.9, 3.6.1.-). Catalysed by nucleoside triphosphate diphosphatase: BD65_2618; nucleoside triphosphate pyrophosphatase: maf; (d)CTP diphosphatase: nudG.
CTP => dCTP. CTP + Formate <=> dCTP + CO2 + H2O (R11636, EC 1.1.98.6). Catalysed by ribonucleoside-triphosphate reductase (formate): nrdD.
Guanosine <=> GMP. ATP + Guanosine <=> ADP + GMP (R01228, EC 2.7.1.73). Catalysed by inosine kinase: gsk.
XTP => Xanthosine 5'-phosphate. XTP + H2O <=> Xanthosine 5'-phosphate + Diphosphate (R02720, EC 3.6.1.66). Catalysed by XTP/dITP diphosphohydrolase: rdgB (BD65_1315).
dIDP <=> dITP. ATP + dIDP <=> ADP + dITP (R03530, EC 2.7.4.6). Catalysed by nucleoside-diphosphate kinase: ndk.
dITP => 2'-Deoxyinosine 5'-phosphate. dITP + H2O <=> 2'-Deoxyinosine 5'-phosphate + Diphosphate (R03531, EC 3.6.1.66). Catalysed by XTP/dITP diphosphohydrolase: rdgB.
2'-Deoxyinosine 5'-phosphate => Deoxyinosine. 2'-Deoxyinosine 5'-phosphate + H2O <=> Deoxyinosine + Orthophosphate (R12958, EC 3.1.3.5, 3.1.3.89). Catalysed by 5'-nucleotidase: BD65_2993; 5'/3'-nucleotidase: surE; 5'-deoxynucleotidase: BD65_850; 5'-nucleotidase / UDP-sugar diphosphatase: BD65_2878.
Deoxyinosine <=> Hypoxanthine. Deoxyinosine + Orthophosphate <=> Hypoxanthine + 2-Deoxy-D-ribose 1-phosphate (R02748, EC 2.4.2.1). Catalysed by purine-nucleoside phosphorylase: deoD.
XTP => XDP. XTP + H2O <=> XDP + Orthophosphate (R12589, EC 3.6.1.73). Catalysed by inosine/xanthosine triphosphatase: BD65_2487.
ITP => IDP. ITP + H2O <=> IDP + Orthophosphate (R00719, EC 3.6.1.73). Catalysed by inosine/xanthosine triphosphatase: BD65_2487.
IDP <=> ITP. ATP + IDP <=> ADP + ITP (R00722, EC 2.7.4.6). Catalysed by nucleoside-diphosphate kinase: ndk.
dAMP <=> dADP. ATP + dAMP <=> ADP + dADP (R01547, EC 2.7.4.3). Catalysed by adenylate kinase: adk.
dAMP => Deoxyadenosine. dAMP + H2O <=> Deoxyadenosine + Orthophosphate (R02088, EC 3.1.3.5, 3.1.3.89). Catalysed by 5'-nucleotidase: BD65_2993; 5'/3'-nucleotidase: surE; 5'-deoxynucleotidase: BD65_850; 5'-nucleotidase / UDP-sugar diphosphatase: BD65_2878.
Deoxyadenosine => Deoxyinosine. Deoxyadenosine + H2O <=> Deoxyinosine + Ammonia (R02556, EC 3.5.4.4). Catalysed by adenosine deaminase: add.
Deoxyadenosine <=> Adenine. Deoxyadenosine + Orthophosphate <=> Adenine + 2-Deoxy-D-ribose 1-phosphate (R02557, EC 2.4.2.1). Catalysed by purine-nucleoside phosphorylase: deoD.

This pathway is Nucleotide metabolism - Yersinia ruckeri YRB.
KEGG pathway yru01232
Class: Pathway map

Modules complete in this genome:
Adenine ribonucleotide biosynthesis, IMP => ADP,ATP (M00049)
Guanine ribonucleotide biosynthesis, IMP => GDP,GTP (M00050)
Pyrimidine ribonucleotide biosynthesis, UMP => UDP/UTP,CDP/CTP (M00052)
Deoxyribonucleotide biosynthesis, ADP/GDP/CDP/UDP => dATP/dGTP/dCTP/dUTP (M00053)
Pyrimidine deoxyribonucleotide biosynthesis, UDP => dTTP (M00938)
